Pyrimidine metabolism in Prevotella dentalis (strain ATCC 49559 / DSM 3688 / JCM 13448 / NCTC 12043 / ES 2772)
Subsystem of Path2Models BMID000000142239, a genome-scale metabolic model of Prevotella dentalis (strain ATCC 49559 / DSM 3688 / JCM 13448 / NCTC 12043 / ES 2772). It holds 60 reactions and 41 genes.
The model assigns no subsystems; reactions are grouped by the KEGG pathway of their KEGG reaction, so a group may be only a fragment of its pathway. Arrows are two-way because the pipeline did not curate directions.

- UDP + ADP <=> ATP + UMP(2-) in the intracellular. ATP:UMP phosphotransferase (EC 2.7.4.14, 2.7.4.22, 2.7.4.25, 2.7.4.4), encoded by Prede_1629 or Prede_1549.
- uracil + 5-phosphoribosyl diphosphate <=> diphosphate(3-) + UMP(2-) in the intracellular. UMP:diphosphate phospho-alpha-D-ribosyltransferase (EC 2.4.2.9), encoded by Prede_1280.
- orotate + 5-phosphoribosyl diphosphate <=> diphosphate(3-) + orotidine 5'-phosphate(3-) in the intracellular. Orotidine-5'-phosphate:diphosphate phospho-alpha-D-ribosyl-transferase (EC 2.4.2.10), encoded by Prede_1210.
- H(+) + orotidine 5'-phosphate(3-) <=> CO(2) + UMP(2-) in the intracellular. orotidine-5'-phosphate carboxy-lyase (UMP-forming) (EC 4.1.1.23), encoded by Prede_0631.
- H(+) + ADP + UMP(2-) <=> uridine + ATP in the intracellular. ATP:uridine 5'-phosphotransferase (EC 2.7.1.48), encoded by Prede_0338 or Prede_1277.
- 2 H(+) + UDP + UMP(2-) <=> UTP (3-) + uridine in the intracellular. UTP:uridine 5'-phosphotransferase (EC 2.7.1.48), encoded by Prede_0338 or Prede_1277.
- H(+) + uridine + GTP <=> H(+) + GDP(2-) + UMP(2-) in the intracellular. GTP:uridine 5'-phosphotransferase (EC 2.7.1.48), encoded by Prede_0338 or Prede_1277.
- H(+) + cytidine + GTP <=> H(+) + GDP(2-) + CMP in the intracellular. GTP:cytidine 5'-phosphotransferase (EC 2.7.1.-, 2.7.1.48), encoded by Prede_0338 or Prede_1277.
- 2 H(+) + UMP(2-) + IDP <=> uridine + ITP(3-) in the intracellular. ITP:uridine 5'-phosphotransferase (EC 2.7.1.48), encoded by Prede_0338 or Prede_1277.
- 2 H(+) + CMP + IDP <=> cytidine + ITP(3-) in the intracellular. ITP:cytidine 5'-phosphotransferase (EC 2.7.1.48), encoded by Prede_0338 or Prede_1277.
- H(+) + CMP + ADP <=> ATP + cytidine in the intracellular. ATP:cytidine 5'-phosphotransferase (EC 2.7.1.-, 2.7.1.48, 2.7.1.76), encoded by Prede_0338 or Prede_1277.
- 2 H(+) + UDP + CMP <=> UTP (3-) + cytidine in the intracellular. UTP:cytidine 5'-phosphotransferase (EC 2.7.1.48), encoded by Prede_0338 or Prede_1277.
- H(+) + CMP + dADP <=> dATP + cytidine in the intracellular. dATP:cytidine 5'-phosphotransferase (EC 2.7.1.48), encoded by Prede_0338 or Prede_1277.
- 2 H(+) + CMP + dGDP <=> cytidine + dGTP(3-) in the intracellular. dGTP:cytidine 5'-phosphotransferase (EC 2.7.1.48), encoded by Prede_0338 or Prede_1277.
- 2 H(+) + dTDP + CMP <=> cytidine + dTTP(3-) in the intracellular. dTTP:cytidine 5'-phosphotransferase (EC 2.7.1.48), encoded by Prede_0338 or Prede_1277.
- 2 H(+) + CMP + dCDP <=> cytidine + dCTP(3-) in the intracellular. dCTP:cytidine 5'-phosphotransferase (EC 2.7.1.48), encoded by Prede_0338 or Prede_1277.
- 2 H(+) + CMP + dUDP <=> cytidine + dUTP(3-) in the intracellular. dUTP:cytidine 5'-phosphotransferase (EC 2.7.1.48), encoded by Prede_0338 or Prede_1277.
- H2O + CMP <=> cytidine + phosphate in the intracellular. Cytidine-5'-monophosphate phosphohydrolase (EC 3.1.3.1, 3.1.3.2, 3.1.3.5), encoded by Prede_0289 or Prede_0894.
- H(+) + H2O + cytidine <=> NH4(+) + uridine in the intracellular. Cytidine aminohydrolase (EC 3.5.4.5), encoded by Prede_0644.
- 2 H(+) + CTP(3-) + ADP + phosphate <=> UTP (3-) + NH4(+) + ATP in the intracellular. UTP:ammonia ligase (ADP-forming) (EC 6.3.4.2), encoded by Prede_0502.
- H(+) + H2O + dCMP(2-) <=> NH4(+) + dUMP in the intracellular. dCMP aminohydrolase (EC 3.5.4.12, 3.5.4.14), encoded by Prede_2337.
- H(+) + (6R)-5,10-methylenetetrahydrofolate + dUMP + NADPH <=> dTMP + NADP(+) + (6S)-5,6,7,8-tetrahydrofolate in the intracellular. 5,10-methylenetetrahydrofolate,NADPH:dUMP C-methyltransferase (EC 2.1.1.148), encoded by Prede_1189.
- H2O + dTMP <=> thymidine + phosphate in the intracellular. Thymidylate 5'-phosphohydrolase (EC 3.1.3.35, 3.1.3.5), encoded by Prede_0289 or Prede_0894.
- H(+) + dTMP + ADP <=> ATP + thymidine in the intracellular. ATP:thymidine 5'-phosphotransferase (EC 2.7.1.21), encoded by Prede_1623.
- H(+) + thioredoxin disulfide + NADPH <=> thioredoxin + NADP(+) in the intracellular. NADPH:oxidized-thioredoxin oxidoreductase (EC 1.6.4.5, 1.8.1.9), encoded by Prede_0432.
- thioredoxin + UDP <=> thioredoxin disulfide + H2O + dUDP in the intracellular. 2'-Deoxyuridine 5'-diphosphate:oxidized-thioredoxin 2'-oxidoreductase (EC 1.17.4.1), encoded by Prede_2712.
- 2 H(+) + dUDP + UMP(2-) <=> uridine + dUTP(3-) in the intracellular. dUTP:uridine 5'-phosphotransferase (EC 2.7.1.48), encoded by Prede_0338 or Prede_1277.
- thioredoxin disulfide + H2O + dUTP(3-) <=> UTP (3-) + thioredoxin in the intracellular. 2'-Deoxyuridine 5'-triphosphate:oxydized-thioredoxin 2'-oxidoreductase (EC 1.17.4.2), encoded by Prede_2106.
- thioredoxin + CTP(3-) <=> thioredoxin disulfide + H2O + dCTP(3-) in the intracellular. 2'-Deoxyuridine 5'-triphosphate:oxydized-thioredoxin 2'-oxidoreductase (EC 1.17.4.2), encoded by Prede_2106.
- 2 H(+) + dCDP + UMP(2-) <=> uridine + dCTP(3-) in the intracellular. dCTP:uridine 5'-phosphotransferase (EC 2.7.1.48), encoded by Prede_0338 or Prede_1277.
- diphosphate(3-) + DNA <=> dCTP(3-) + DNA in the intracellular. Deoxycytidine triphosphate:DNA deoxynucleotidyltransferase (DNA-directed) (EC 2.7.7.7), encoded by Prede_0310 or Prede_0384 or Prede_0488 or Prede_0602 or Prede_0603 or Prede_0856 or Prede_1454 or Prede_2350.
- diphosphate(3-) + DNA <=> dTTP(3-) + DNA in the intracellular. deoxythymidine triphosphate:DNA deoxynucleotidyltransferase (DNA-directed) (EC 2.7.7.7), encoded by Prede_0310 or Prede_0384 or Prede_0488 or Prede_0602 or Prede_0603 or Prede_0856 or Prede_1454 or Prede_2350.
- 2 H(+) + dTDP + UMP(2-) <=> uridine + dTTP(3-) in the intracellular. dTTP:uridine 5'-phosphotransferase (EC 2.7.1.48), encoded by Prede_0338 or Prede_1277.
- H(+) + dADP + UMP(2-) <=> dATP + uridine in the intracellular. dATP:uridine 5'-phosphotransferase (EC 2.7.1.48), encoded by Prede_0338 or Prede_1277.
- 2 H(+) + dGDP + UMP(2-) <=> uridine + dGTP(3-) in the intracellular. dGTP:uridine 5'-phosphotransferase (EC 2.7.1.48), encoded by Prede_0338 or Prede_1277.
- H2O + UMP(2-) <=> uridine + phosphate in the intracellular. Uridine 5'-monophosphate phosphohydrolase (EC 3.1.3.1, 3.1.3.2, 3.1.3.25, 3.1.3.31, 3.1.3.5, 3.1.4.16), encoded by Prede_0289 or Prede_0894.
- uridine + phosphate <=> uracil + alpha-D-ribose 1-phosphate(2-) in the intracellular. Uridine:phosphate alpha-D-ribosyltransferase (EC 2.4.2.2, 2.4.2.3), encoded by Prede_1642.
- 2'-deoxyuridine + phosphate <=> uracil + 2-deoxy-alpha-D-ribose 1-phosphate(2-) in the intracellular. deoxyuridine:orthophosphate 2-deoxy-D-ribosyltransferase (EC 2.4.2.1, 2.4.2.2, 2.4.2.23, 2.4.2.4), encoded by Prede_1993.
- thioredoxin + CDP <=> thioredoxin disulfide + H2O + dCDP in the intracellular. 2'-Deoxycytidine diphosphate:oxidized-thioredoxin 2'-oxidoreductase (EC 1.17.4.1), encoded by Prede_2712.
- dCDP + ADP <=> dCMP(2-) + ATP in the intracellular. ATP:dCMP phosphotransferase (EC 2.7.4.14, 2.7.4.25, 2.7.4.-), encoded by Prede_1549.
- H2O + dCMP(2-) <=> 2'-deoxycytidine + phosphate in the intracellular. 2'-Deoxycytidine 5'-monophosphate phosphohydrolase (EC 3.1.3.-, 3.1.3.5), encoded by Prede_0289 or Prede_0894.
- H(+) + H2O + 2'-deoxycytidine <=> NH4(+) + 2'-deoxyuridine in the intracellular. Deoxycytidine aminohydrolase (EC 3.5.4.14, 3.5.4.5), encoded by Prede_0644.
- H(+) + dUMP + ADP <=> ATP + 2'-deoxyuridine in the intracellular. ATP:deoxyuridine 5'-phosphotransferase (EC 2.7.1.21, 2.7.1.76), encoded by Prede_1623.
- H2O + dCDP <=> H(+) + dCMP(2-) + phosphate in the intracellular. dCDP nucleotidohydrolase (EC 3.6.1.12, 3.6.1.15, 3.6.1.19, 3.6.1.6, 3.6.1.9), encoded by Prede_1549.
- diphosphate(3-) + A 3'-phosphopolynucleotide <=> UTP (3-) + A 3'-phosphopolynucleotide in the intracellular. UTP:RNA uridylyltransferase (EC 2.7.7.48, 2.7.7.52, 2.7.7.6), encoded by Prede_0214 or Prede_0215 or Prede_0264.
- UDP + A 3'-phosphopolynucleotide <=> A 3'-phosphopolynucleotide + phosphate in the intracellular. polyribonucleotide:phosphate uridylyltransferase (EC 2.7.7.8), encoded by Prede_0033.
- A 3'-phosphopolynucleotide + CTP(3-) <=> diphosphate(3-) + A 3'-phosphopolynucleotide in the intracellular. CTP:RNA cytidylyltransferase (DNA-directed) (EC 2.7.7.48, 2.7.7.6), encoded by Prede_0214 or Prede_0215 or Prede_0264.
- CDP + A 3'-phosphopolynucleotide <=> A 3'-phosphopolynucleotide + phosphate in the intracellular. polyribonucleotide:phosphate cytidylyltransferase (EC 2.7.7.8), encoded by Prede_0033.
- H2O + dUTP(3-) <=> H(+) + diphosphate(3-) + dUMP in the intracellular. dUTP nucleotidohydrolase (EC 3.6.1.19, 3.6.1.23), encoded by Prede_0111 or Prede_1368 or Prede_2277.
- H(+) + diphosphate(3-) + UMP(2-) <=> UTP (3-) + H2O in the intracellular. Uridine triphosphate pyrophosphohydrolase (EC 3.1.3.31, 3.1.4.1, 3.6.1.19, 3.6.1.23, 3.6.1.8, 3.6.1.9), encoded by Prede_1368 or Prede_2277.
- 2 H(+) + CTP(3-) + ADP + L-glutamate + phosphate <=> UTP (3-) + H2O + ATP + L-glutamine zwitterion in the intracellular. UTP:L-glutamine amido-ligase (ADP-forming) (EC 6.3.4.2), encoded by Prede_0502.
- H2O + 2 ATP + L-glutamine zwitterion + bicarbonate <=> 2 H(+) + carbamoyl phosphate(2-) + 2 ADP + L-glutamate + phosphate in the intracellular. hydrogen-carbonate:L-glutamine amido-ligase (ADP-forming, carbamate-phosphorylating) (EC 6.3.5.5), encoded by Prede_2328 or Prede_2329.
- H(+) + N-carbamoyl-L-aspartate(2-) + phosphate <=> carbamoyl phosphate(2-) + L-aspartate(1-) in the intracellular. carbamoyl-phosphate:L-aspartate carbamoyltransferase (EC 2.1.3.2), encoded by Prede_0757 or Prede_0758.
- orotate + succinate(2-) <=> (S)-dihydroorotate + fumarate(2-) in the intracellular. (S)-dihydroorotate:fumarate oxidoreductase (EC 1.3.98.1), encoded by Prede_0859.
- H2O + (S)-dihydroorotate <=> H(+) + N-carbamoyl-L-aspartate(2-) in the intracellular. (S)-dihydroorotate amidohydrolase (EC 3.5.2.3), encoded by Prede_0492.
- orotate + a quinol <=> a quinone + (S)-dihydroorotate in the intracellular. (S)-dihydroorotate:quinone oxidoreductase (EC 1.3.5.2), encoded by Prede_0859.
- H(+) + NADH(2-) + orotate <=> (S)-dihydroorotate + NAD(+) in the intracellular. (S)-dihydroorotate:NAD+ oxidoreductase (EC 1.3.1.14, 1.3.3.2, 1.3.99.11), encoded by Prede_0859.
- CDP + ADP <=> ATP + CMP in the intracellular. ATP:CMP phosphotransferase (EC 2.7.4.14, 2.7.4.25, 2.7.4.3), encoded by Prede_1549.
- H2O + 2',3'-cyclic UMP <=> H(+) + 3'-UMP in the intracellular. 2',3'-Cyclic UMP 3'-nucleotidohydrolase (EC 3.1.4.16), encoded by Prede_0583.
- H2O + 2',3'-cyclic CMP <=> H(+) + 3'-CMP in the intracellular. 2',3'-Cyclic CMP 3'-nucleotidohydrolase (EC 3.1.4.16), encoded by Prede_0583.